Metabolic pathways - Sebaldella termitidis (part 2 of 6)
KEGG pathway str01100
Organism: Sebaldella termitidis (Prokaryotes > Bacteria > Fusobacteriota > Sebaldella)
The steps and any description are KEGG's general ones. This genome's genes are matched to them by orthology.

[ADP-LDmanHep biosynthesis, sedoheptulose-7P => ADP-LDmanHep (module M00064, complete in this genome)]
4) D-glycero-beta-D-manno-Heptose 1-phosphate <=> ADP-D-glycero-beta-D-manno-heptose. ATP + D-glycero-beta-D-manno-Heptose 1-phosphate <=> Diphosphate + ADP-D-glycero-beta-D-manno-heptose (R05644, EC 2.7.7.70). Catalysed by D-glycero-beta-D-manno-heptose 1-phosphate adenylyltransferase: Sterm_0616.
5) ADP-D-glycero-beta-D-manno-heptose <=> ADP-L-glycero-beta-D-manno-heptose (R05176, EC 5.1.3.20). Catalysed by ADP-L-glycero-D-manno-heptose 6-epimerase: Sterm_3604.

[Coenzyme A biosynthesis, pantothenate => CoA (module M00120, complete in this genome)]
1) Pantothenate <=> D-4'-Phosphopantothenate. ATP + Pantothenate <=> ADP + D-4'-Phosphopantothenate (R03018, EC 2.7.1.33). Catalysed by type III pantothenate kinase: Sterm_1093, Sterm_2715.
2) D-4'-Phosphopantothenate <=> (R)-4'-Phosphopantothenoyl-L-cysteine. CTP + D-4'-Phosphopantothenate + L-Cysteine <=> CMP + Diphosphate + (R)-4'-Phosphopantothenoyl-L-cysteine (R04231, EC 6.3.2.5). Catalysed by phosphopantothenoylcysteine decarboxylase / phosphopantothenate---cysteine ligase: Sterm_2539.
3) (R)-4'-Phosphopantothenoyl-L-cysteine <=> Pantetheine 4'-phosphate. (R)-4'-Phosphopantothenoyl-L-cysteine <=> Pantetheine 4'-phosphate + CO2 (R03269, EC 4.1.1.36). Catalysed by phosphopantothenoylcysteine decarboxylase / phosphopantothenate---cysteine ligase: Sterm_2539.
4) Pantetheine 4'-phosphate <=> Dephospho-CoA. ATP + Pantetheine 4'-phosphate <=> Diphosphate + Dephospho-CoA (R03035, EC 2.7.7.3). Catalysed by pantetheine-phosphate adenylyltransferase: Sterm_2459.
5) Dephospho-CoA <=> CoA. ATP + Dephospho-CoA <=> ADP + CoA (R00130, EC 2.7.1.24). Catalysed by dephospho-CoA kinase: Sterm_0212.

[Ascorbate degradation, ascorbate => D-xylulose-5P (module M00550, complete in this genome)]
1) Ascorbate <=> L-Ascorbate 6-phosphate. Protein N(pi)-phospho-L-histidine + Ascorbate <=> Protein histidine + L-Ascorbate 6-phosphate (R07671, EC 2.7.1.194). Catalysed by ascorbate PTS system EIIA or EIIAB component: Sterm_0128, Sterm_0129, Sterm_0144, Sterm_1464, Sterm_2491, Sterm_3188; ascorbate PTS system EIIB component: Sterm_0123, Sterm_0131, Sterm_0143, Sterm_1465, Sterm_2490, Sterm_3189, Sterm_3367; ascorbate PTS system EIIC component: Sterm_0124, Sterm_0132, Sterm_0142, Sterm_1466, Sterm_2489, Sterm_3190, Sterm_3366.
2) L-Ascorbate 6-phosphate <=> 3-Dehydro-L-gulonate 6-phosphate. L-Ascorbate 6-phosphate + H2O <=> 3-Dehydro-L-gulonate 6-phosphate (R07677, EC 3.1.1.-). Catalysed by L-ascorbate 6-phosphate lactonase: Sterm_0133, Sterm_0141.
3) 3-Dehydro-L-gulonate 6-phosphate <=> L-Xylulose 5-phosphate. 3-Dehydro-L-gulonate 6-phosphate + H+ <=> L-Xylulose 5-phosphate + CO2 (R07125, EC 4.1.1.85). Catalysed by 3-dehydro-L-gulonate-6-phosphate decarboxylase: Sterm_0127, Sterm_0145.
4) L-Xylulose 5-phosphate <=> L-Ribulose 5-phosphate. L-Ribulose 5-phosphate <=> L-Xylulose 5-phosphate (R03244, EC 5.1.3.22). Catalysed by L-ribulose-5-phosphate 3-epimerase: Sterm_0126, Sterm_0146, Sterm_4045.
5) L-Ribulose 5-phosphate <=> D-Xylulose 5-phosphate (R05850, EC 5.1.3.4). Catalysed by L-ribulose-5-phosphate 4-epimerase: Sterm_0035, Sterm_0125, Sterm_0147.

[Galacturonate degradation, bacteria, galacturonate => pyruvate + glyceraldehyde-3P (module M00631, complete in this genome)]
1) D-Galacturonate <=> D-Tagaturonate (R01983, EC 5.3.1.12). Catalysed by glucuronate isomerase: Sterm_0693.
2) D-Tagaturonate <=> D-Altronate. D-Altronate + NAD+ <=> D-Tagaturonate + NADH + H+ (R02555, EC 1.1.1.58). Catalysed by tagaturonate reductase: Sterm_0701.
3) D-Altronate <=> 2-Dehydro-3-deoxy-D-gluconate. D-Altronate <=> 2-Dehydro-3-deoxy-D-gluconate + H2O (R01540, EC 4.2.1.7). Catalysed by altronate hydrolase: Sterm_0691.
4) 2-Dehydro-3-deoxy-D-gluconate <=> 2-Dehydro-3-deoxy-6-phospho-D-gluconate. ATP + 2-Dehydro-3-deoxy-D-gluconate <=> ADP + 2-Dehydro-3-deoxy-6-phospho-D-gluconate (R01541, EC 2.7.1.45). Catalysed by 2-dehydro-3-deoxygluconokinase: Sterm_0674, Sterm_4058.
5) 2-Dehydro-3-deoxy-6-phospho-D-gluconate <=> Pyruvate + D-Glyceraldehyde 3-phosphate. 2-Dehydro-3-deoxy-6-phospho-D-gluconate <=> D-Glyceraldehyde 3-phosphate + Pyruvate (R05605, EC 4.1.2.14). Catalysed by 2-dehydro-3-deoxyphosphogluconate aldolase / (4S)-4-hydroxy-2-oxoglutarate aldolase: Sterm_0219, Sterm_0946, Sterm_3193, Sterm_4059; 2-dehydro-3-deoxy-phosphogluconate aldolase: Sterm_0677, Sterm_0959, Sterm_3865.

[Adenine ribonucleotide biosynthesis, IMP => ADP,ATP (module M00049, complete in this genome)]
1) IMP <=> N6-(1,2-Dicarboxyethyl)-AMP. GTP + IMP + L-Aspartate <=> GDP + Orthophosphate + N6-(1,2-Dicarboxyethyl)-AMP (R01135, EC 6.3.4.4). Catalysed by adenylosuccinate synthase: Sterm_2149.
2) N6-(1,2-Dicarboxyethyl)-AMP <=> AMP. N6-(1,2-Dicarboxyethyl)-AMP <=> Fumarate + AMP (R01083, EC 4.3.2.2). Catalysed by adenylosuccinate lyase: Sterm_2150.
3) AMP <=> ADP. ATP + AMP <=> 2 ADP (R00127, EC 2.7.4.3). Catalysed by adenylate kinase: Sterm_3974.
4) ADP <=> ATP. ATP + NDP <=> ADP + Nucleoside triphosphate (R00331, EC 2.7.4.6). Catalysed by nucleoside-diphosphate kinase: Sterm_1181.

[CMP-KDO biosynthesis, ribulose-5P => CMP-KDO (module M00063, complete in this genome)]
1) D-Ribulose 5-phosphate <=> D-Arabinose 5-phosphate. D-Arabinose 5-phosphate <=> D-Ribulose 5-phosphate (R01530, EC 5.3.1.13). Catalysed by arabinose-5-phosphate isomerase: Sterm_1811.
2) D-Arabinose 5-phosphate <=> 3-Deoxy-D-manno-octulosonate 8-phosphate. 3-Deoxy-D-manno-octulosonate 8-phosphate + Orthophosphate <=> Phosphoenolpyruvate + D-Arabinose 5-phosphate + H2O (R03254, EC 2.5.1.55). Catalysed by 2-dehydro-3-deoxyphosphooctonate aldolase (KDO 8-P synthase): Sterm_0385.
3) 3-Deoxy-D-manno-octulosonate 8-phosphate <=> 3-Deoxy-D-manno-octulosonate. 3-Deoxy-D-manno-octulosonate 8-phosphate + H2O <=> 3-Deoxy-D-manno-octulosonate + Orthophosphate (R03350, EC 3.1.3.45). Catalysed by 3-deoxy-D-manno-octulosonate 8-phosphate phosphatase (KDO 8-P phosphatase): Sterm_0149.
4) 3-Deoxy-D-manno-octulosonate <=> CMP-3-deoxy-D-manno-octulosonate. CTP + 3-Deoxy-D-manno-octulosonate <=> Diphosphate + CMP-3-deoxy-D-manno-octulosonate (R03351, EC 2.7.7.38). Catalysed by 3-deoxy-manno-octulosonate cytidylyltransferase (CMP-KDO synthetase): Sterm_2360.

[C1-unit interconversion, prokaryotes (module M00140, complete in this genome)]
1) Tetrahydrofolate <=> 5,10-Methylenetetrahydrofolate. 5,10-Methylenetetrahydrofolate + Glycine + H2O <=> Tetrahydrofolate + L-Serine (R00945, EC 2.1.2.1). Catalysed by glycine hydroxymethyltransferase: Sterm_2327.
2) 5,10-Methylenetetrahydrofolate <=> 5,10-Methenyltetrahydrofolate. 5,10-Methylenetetrahydrofolate + NADP+ <=> 5,10-Methenyltetrahydrofolate + NADPH (R01220, EC 1.5.1.5). Catalysed by methylenetetrahydrofolate dehydrogenase (NADP+) / methenyltetrahydrofolate cyclohydrolase: Sterm_1178.
3) 5,10-Methenyltetrahydrofolate <=> 10-Formyltetrahydrofolate. 5,10-Methenyltetrahydrofolate + H2O <=> 10-Formyltetrahydrofolate + H+ (R01655, EC 3.5.4.9). Catalysed by methylenetetrahydrofolate dehydrogenase (NADP+) / methenyltetrahydrofolate cyclohydrolase: Sterm_1178.
4) 10-Formyltetrahydrofolate <=> Tetrahydrofolate. Tetrahydrofolate + Formate + ATP <=> ADP + Orthophosphate + 10-Formyltetrahydrofolate (R00943, EC 6.3.4.3). Catalysed by formate--tetrahydrofolate ligase: Sterm_2105.

[Formaldehyde assimilation, ribulose monophosphate pathway (module M00345, complete in this genome)]
1) D-Ribulose 5-phosphate + Formaldehyde <=> D-arabino-Hex-3-ulose 6-phosphate (R05338, EC 4.1.2.43). Catalysed by 3-hexulose-6-phosphate synthase: Sterm_1849, Sterm_3212.
2) D-arabino-Hex-3-ulose 6-phosphate <=> D-Fructose 6-phosphate (R05339, EC 5.3.1.27). Catalysed by 6-phospho-3-hexuloisomerase: Sterm_1850, Sterm_3213, Sterm_3836.
3) D-Fructose 6-phosphate <=> D-Fructose 1,6-bisphosphate. Reaction R00756 (Sterm_1715), as in step 3 of module M00001.
4) D-Fructose 1,6-bisphosphate <=> D-Glyceraldehyde 3-phosphate. Reaction R01068 (Sterm_0504, Sterm_0657, Sterm_1650, Sterm_2033, Sterm_2749, Sterm_2750, Sterm_4019), as in step 4 of module M00001.

[Galactose degradation, Leloir pathway, galactose => alpha-D-glucose-1P (module M00632, complete in this genome)]
1) D-Galactose <=> alpha-D-Galactose (R10619, EC 5.1.3.3). Catalysed by aldose 1-epimerase: Sterm_0577.
2) alpha-D-Galactose <=> alpha-D-Galactose 1-phosphate. ATP + alpha-D-Galactose <=> ADP + alpha-D-Galactose 1-phosphate (R01092, EC 2.7.1.6). Catalysed by galactokinase: Sterm_0578.
3) alpha-D-Galactose 1-phosphate + UDP-glucose <=> UDP-alpha-D-galactose + D-Glucose 1-phosphate. UDP-glucose + alpha-D-Galactose 1-phosphate <=> D-Glucose 1-phosphate + UDP-alpha-D-galactose (R00955, EC 2.7.7.12). Catalysed by UDPglucose--hexose-1-phosphate uridylyltransferase: Sterm_0575.
4) UDP-alpha-D-galactose <=> UDP-glucose. UDP-glucose <=> UDP-alpha-D-galactose (R00291, EC 5.1.3.2). Catalysed by UDP-glucose 4-epimerase: Sterm_0576, Sterm_2389.

[Leucine biosynthesis, 2-oxoisovalerate => 2-oxoisocaproate (module M00432, complete in this genome)]
1) 3-Methyl-2-oxobutanoic acid + Acetyl-CoA <=> alpha-Isopropylmalate. alpha-Isopropylmalate + CoA <=> Acetyl-CoA + 3-Methyl-2-oxobutanoic acid + H2O (R01213, EC 2.3.3.13). Catalysed by 2-isopropylmalate synthase: Sterm_0107, Sterm_0108.
2) alpha-Isopropylmalate => (2R,3S)-3-Isopropylmalate. alpha-Isopropylmalate <=> 2-Isopropylmaleate + H2O (R03968, EC 4.2.1.33). Catalysed by 3-isopropylmalate/(R)-2-methylmalate dehydratase large subunit: Sterm_0110; 3-isopropylmalate/(R)-2-methylmalate dehydratase small subunit: Sterm_0113. Then: (2R,3S)-3-Isopropylmalate <=> 2-Isopropylmaleate + H2O (R04001, EC 4.2.1.33). Catalysed by 3-isopropylmalate/(R)-2-methylmalate dehydratase large subunit: Sterm_0110; 3-isopropylmalate/(R)-2-methylmalate dehydratase small subunit: Sterm_0113.
3) (2R,3S)-3-Isopropylmalate <=> 4-Methyl-2-oxopentanoate. (2R,3S)-3-Isopropylmalate + NAD+ <=> (2S)-2-Isopropyl-3-oxosuccinate + NADH + H+ (R04426, EC 1.1.1.85). Catalysed by 3-isopropylmalate dehydrogenase: Sterm_0114. Then: 4-Methyl-2-oxopentanoate + CO2 <=> (2S)-2-Isopropyl-3-oxosuccinate (R01652). Non-enzymatic.

[Fatty acid biosynthesis, initiation (module M00082, complete in this genome)]
1) Acetyl-CoA <=> Malonyl-CoA. ATP + Acetyl-CoA + HCO3- <=> ADP + Orthophosphate + Malonyl-CoA (R00742, EC 6.4.1.2). Catalysed by acetyl-CoA carboxylase, biotin carboxylase subunit: Sterm_1749; acetyl-CoA carboxylase carboxyl transferase subunit alpha: Sterm_1714; acetyl-CoA carboxylase carboxyl transferase subunit beta: Sterm_1713; acetyl-CoA carboxylase biotin carboxyl carrier protein: Sterm_1179.
2) Malonyl-CoA <=> Malonyl-[acyl-carrier protein]. Malonyl-CoA + Acyl-carrier protein <=> CoA + Malonyl-[acyl-carrier protein] (R01626, EC 2.3.1.39). Catalysed by [acyl-carrier-protein] S-malonyltransferase: Sterm_2464.
3) From the substrate of step 1: Acetyl-CoA <=> Acetyl-[acyl-carrier protein]. Reaction R01624. No gene is listed for this step.
4) Acetyl-[acyl-carrier protein] + Malonyl-[acyl-carrier protein] <=> Acetoacetyl-[acp]. Reaction R04355 (Sterm_0299, Sterm_2461), as in step 1 of module M00083.
* Alternative to steps 3-4: Acetyl-CoA + Malonyl-[acyl-carrier protein] <=> Acetoacetyl-[acp]. Acetyl-CoA + Malonyl-[acyl-carrier protein] <=> Acetoacetyl-[acp] + CoA + CO2 (R10707, EC 2.3.1.180). Catalysed by 3-oxoacyl-[acyl-carrier-protein] synthase III: Sterm_2466, Sterm_3112.

[Pyruvate oxidation, pyruvate => acetyl-CoA (module M00307, complete in this genome)]
1) Pyruvate + Thiamin diphosphate => 2-(alpha-Hydroxyethyl)thiamine diphosphate. Pyruvate + Thiamin diphosphate <=> 2-(alpha-Hydroxyethyl)thiamine diphosphate + CO2 (R00014, EC 2.2.1.6). Catalysed by acetolactate synthase I/II/III large subunit: Sterm_0105, Sterm_0498; acetolactate synthase I/III small subunit: Sterm_0104, Sterm_0106, Sterm_0499.
2) 2-(alpha-Hydroxyethyl)thiamine diphosphate + Enzyme N6-(lipoyl)lysine => [Dihydrolipoyllysine-residue acetyltransferase] S-acetyldihydrolipoyllysine + Thiamin diphosphate. Reaction R03270. No gene is listed for this step.
3) [Dihydrolipoyllysine-residue acetyltransferase] S-acetyldihydrolipoyllysine => Acetyl-CoA + Enzyme N6-(dihydrolipoyl)lysine. Acetyl-CoA + Enzyme N6-(dihydrolipoyl)lysine <=> CoA + [Dihydrolipoyllysine-residue acetyltransferase] S-acetyldihydrolipoyllysine (R02569, EC 2.3.1.12). Catalysed by pyruvate dehydrogenase E2 component (dihydrolipoyllysine-residue acetyltransferase): Sterm_0027, Sterm_3770.
* Alternative to steps 1-3: Pyruvate <=> Acetyl-CoA. Pyruvate + CoA + NAD+ <=> Acetyl-CoA + CO2 + NADH + H+ (R00209, EC 1.2.1.104). Catalysed by dihydrolipoyl dehydrogenase: Sterm_0026, Sterm_3769; pyruvate dehydrogenase E2 component (dihydrolipoyllysine-residue acetyltransferase): Sterm_0027, Sterm_3770. Alternatively: 2 Reduced ferredoxin + Acetyl-CoA + CO2 + 2 H+ <=> 2 Oxidized ferredoxin + Pyruvate + CoA (R01196, EC 1.2.7.1, 1.2.7.11). Catalysed by 2-oxoglutarate/2-oxoacid ferredoxin oxidoreductase subunit alpha: Sterm_3639; 2-oxoglutarate/2-oxoacid ferredoxin oxidoreductase subunit beta: Sterm_3638; pyruvate-ferredoxin/flavodoxin oxidoreductase: Sterm_3615. Alternatively: Pyruvate + CoA + Oxidized flavodoxin <=> Acetyl-CoA + CO2 + Reduced flavodoxin (R10866, EC 1.2.8.1). Catalysed by pyruvate-ferredoxin/flavodoxin oxidoreductase: Sterm_3615.
4) Enzyme N6-(dihydrolipoyl)lysine <=> Enzyme N6-(lipoyl)lysine. Enzyme N6-(dihydrolipoyl)lysine + NAD+ <=> Enzyme N6-(lipoyl)lysine + NADH + H+ (R07618, EC 1.8.1.4). Catalysed by dihydrolipoyl dehydrogenase: Sterm_0026, Sterm_3769.

[dTDP-L-Rha biosynthesis, Glc-1P => dTDP-L-Rha (module M00793, complete in this genome)]
1) D-Glucose 1-phosphate <=> dTDP-glucose. dTTP + D-Glucose 1-phosphate <=> Diphosphate + dTDP-glucose (R02328, EC 2.7.7.24). Catalysed by glucose-1-phosphate thymidylyltransferase: Sterm_2411.
2) dTDP-glucose <=> dTDP-4-oxo-6-deoxy-D-glucose. dTDP-glucose <=> dTDP-4-oxo-6-deoxy-D-glucose + H2O (R06513, EC 4.2.1.46). Catalysed by dTDP-glucose 4,6-dehydratase: Sterm_2401.
3) dTDP-4-oxo-6-deoxy-D-glucose <=> dTDP-4-dehydro-beta-L-rhamnose (R06514, EC 5.1.3.13). Catalysed by dTDP-4-dehydrorhamnose 3,5-epimerase: Sterm_2403.
4) dTDP-4-dehydro-beta-L-rhamnose <=> dTDP-L-rhamnose. dTDP-L-rhamnose + NADP+ <=> dTDP-4-dehydro-beta-L-rhamnose + NADPH + H+ (R02777, EC 1.1.1.133). Catalysed by dTDP-4-dehydrorhamnose reductase: Sterm_2402.

[Glycogen biosynthesis, glucose-1P => glycogen/starch (module M00854, complete in this genome)]
1) D-Glucose 1-phosphate <=> UDP-glucose. UTP + D-Glucose 1-phosphate <=> Diphosphate + UDP-glucose (R00289, EC 2.7.7.9). Catalysed by UTP--glucose-1-phosphate uridylyltransferase: Sterm_2400.
2) UDP-glucose <=> Amylose. Reaction R00292. No gene is listed for this step.
3) From the substrate of step 1: D-Glucose 1-phosphate <=> ADP-glucose. ATP + D-Glucose 1-phosphate <=> Diphosphate + ADP-glucose (R00948, EC 2.7.7.27). Catalysed by glucose-1-phosphate adenylyltransferase: Sterm_2144.
4) ADP-glucose <=> Amylose. ADP-glucose + Amylose <=> ADP + Amylose (R02421, EC 2.4.1.21). Catalysed by starch synthase: Sterm_2145.
5) Amylose <=> Starch (R02110, EC 2.4.1.18). Catalysed by 1,4-alpha-glucan branching enzyme: Sterm_0306.

[Thiamine salvage pathway, HMP/HET => TMP (module M00899, complete in this genome)]
1) 5-(2-Hydroxyethyl)-4-methylthiazole <=> 4-Methyl-5-(2-phosphooxyethyl)thiazole. ATP + 5-(2-Hydroxyethyl)-4-methylthiazole <=> ADP + 4-Methyl-5-(2-phosphooxyethyl)thiazole (R04448, EC 2.7.1.50). Catalysed by hydroxyethylthiazole kinase: Sterm_1154.
2) New starting compound: 4-Amino-5-hydroxymethyl-2-methylpyrimidine <=> 4-Amino-2-methyl-5-(phosphooxymethyl)pyrimidine. ATP + 4-Amino-5-hydroxymethyl-2-methylpyrimidine <=> ADP + 4-Amino-2-methyl-5-(phosphooxymethyl)pyrimidine (R03471, EC 2.7.1.49). Catalysed by hydroxymethylpyrimidine/phosphomethylpyrimidine kinase: Sterm_1153.
3) 4-Amino-2-methyl-5-(phosphooxymethyl)pyrimidine <=> 4-Amino-5-hydroxymethyl-2-methylpyrimidine diphosphate. ATP + 4-Amino-2-methyl-5-(phosphooxymethyl)pyrimidine <=> ADP + 4-Amino-5-hydroxymethyl-2-methylpyrimidine diphosphate (R04509, EC 2.7.4.7). Catalysed by hydroxymethylpyrimidine/phosphomethylpyrimidine kinase: Sterm_1153.
4) 4-Amino-5-hydroxymethyl-2-methylpyrimidine diphosphate + 4-Methyl-5-(2-phosphooxyethyl)thiazole <=> Thiamin monophosphate. 4-Amino-5-hydroxymethyl-2-methylpyrimidine diphosphate + 4-Methyl-5-(2-phosphooxyethyl)thiazole <=> Diphosphate + Thiamin monophosphate (R03223, EC 2.5.1.3). Catalysed by thiamine-phosphate pyrophosphorylase: Sterm_1155.

[Proline biosynthesis, glutamate => proline (module M00015, complete in this genome)]
1) L-Glutamate <=> L-Glutamyl 5-phosphate. ATP + L-Glutamate <=> ADP + L-Glutamyl 5-phosphate (R00239, EC 2.7.2.11). Catalysed by glutamate 5-kinase: Sterm_2805, Sterm_3034.
2) L-Glutamyl 5-phosphate <=> L-Glutamate 5-semialdehyde. L-Glutamate 5-semialdehyde + Orthophosphate + NADP+ <=> L-Glutamyl 5-phosphate + NADPH + H+ (R03313, EC 1.2.1.41). Catalysed by glutamate-5-semialdehyde dehydrogenase: Sterm_2804.
3) L-Glutamate 5-semialdehyde <=> (S)-1-Pyrroline-5-carboxylate. L-Glutamate 5-semialdehyde <=> (S)-1-Pyrroline-5-carboxylate + H2O (R03314). Non-enzymatic.
4) (S)-1-Pyrroline-5-carboxylate <=> L-Proline. L-Proline + NADP+ <=> (S)-1-Pyrroline-5-carboxylate + NADPH + H+ (R01251, EC 1.5.1.2). Catalysed by pyrroline-5-carboxylate reductase: Sterm_2788.

[Arginine biosynthesis, ornithine => arginine (module M00844, complete in this genome)]
1) Carbamoyl phosphate + L-Ornithine <=> L-Citrulline. Carbamoyl phosphate + L-Ornithine <=> Orthophosphate + L-Citrulline (R01398, EC 2.1.3.3). Catalysed by ornithine carbamoyltransferase: Sterm_1908.
2) L-Citrulline + L-Aspartate <=> N-(L-Arginino)succinate. ATP + L-Citrulline + L-Aspartate <=> AMP + Diphosphate + N-(L-Arginino)succinate (R01954, EC 6.3.4.5). Catalysed by argininosuccinate synthase: Sterm_2270.
3) N-(L-Arginino)succinate <=> L-Arginine + Fumarate. N-(L-Arginino)succinate <=> Fumarate + L-Arginine (R01086, EC 4.3.2.1). Catalysed by argininosuccinate lyase: Sterm_2269.

[Cysteine biosynthesis, serine => cysteine (module M00021, complete in this genome)]
1) L-Serine <=> O-Acetyl-L-serine. L-Serine + Acetyl-CoA <=> O-Acetyl-L-serine + CoA (R00586, EC 2.3.1.30). Catalysed by serine O-acetyltransferase: Sterm_0169, Sterm_3394.
2) O-Acetyl-L-serine + Hydrogen sulfide <=> L-Cysteine. O-Acetyl-L-serine + Hydrogen sulfide <=> L-Cysteine + Acetate (R00897, EC 2.5.1.47). Catalysed by cysteine synthase: Sterm_0170, Sterm_3063, Sterm_3280.

[Citrate cycle, first carbon oxidation, oxaloacetate => 2-oxoglutarate (module M00010, complete in this genome)]
1) Oxaloacetate + Acetyl-CoA <=> Citrate. Citrate + CoA <=> Acetyl-CoA + H2O + Oxaloacetate (R00351, EC 2.3.3.5). Catalysed by 2-methylcitrate synthase: Sterm_2155.
2) Citrate <=> Isocitrate. Reaction R01325 then R01900 or R01324. No gene is listed for this step.
3) Isocitrate <=> 2-Oxoglutarate. Isocitrate + NAD+ <=> 2-Oxoglutarate + CO2 + NADH + H+ (R00709, EC 1.1.1.41). Catalysed by isocitrate dehydrogenase (NAD+): Sterm_2154.

[Phosphate acetyltransferase-acetate kinase pathway, acetyl-CoA => acetate (module M00579, complete in this genome)]
1) Acetyl-CoA <=> Acetyl phosphate. Acetyl-CoA + Orthophosphate <=> CoA + Acetyl phosphate (R00230, EC 2.3.1.8). Catalysed by phosphate acetyltransferase: Sterm_0620.
2) Acetyl phosphate <=> Acetate. ATP + Acetate <=> ADP + Acetyl phosphate (R00315, EC 2.7.2.1). Catalysed by acetate kinase: Sterm_0621.

[UDP-GlcA/GalA biosynthesis, UDP-Glc => UDP-GlcA => UDP-GalA (module M00999, complete in this genome)]
1) UDP-glucose <=> UDP-glucuronate. UDP-glucose + H2O + 2 NAD+ <=> UDP-glucuronate + 2 NADH + 2 H+ (R00286, EC 1.1.1.22). Catalysed by UDPglucose 6-dehydrogenase: Sterm_3094.
2) UDP-glucuronate <=> UDP-D-galacturonate (R01385, EC 5.1.3.6). Catalysed by UDP-glucuronate 4-epimerase: Sterm_3095.

[Tetrahydrofolate biosynthesis, GTP => THF (module M00126, partly present)]
1) GTP <=> Formamidopyrimidine nucleoside triphosphate. GTP + H2O <=> Formamidopyrimidine nucleoside triphosphate (R00428, EC 3.5.4.16). Catalysed by GTP cyclohydrolase IA: Sterm_1879.
2) Formamidopyrimidine nucleoside triphosphate <=> 2,5-Diaminopyrimidine nucleoside triphosphate. Formamidopyrimidine nucleoside triphosphate + H2O <=> 2,5-Diaminopyrimidine nucleoside triphosphate + Formate (R05046, EC 3.5.4.16). Catalysed by GTP cyclohydrolase IA: Sterm_1879.
3) 2,5-Diaminopyrimidine nucleoside triphosphate <=> 2,5-Diamino-6-(5'-triphosphoryl-3',4'-trihydroxy-2'-oxopentyl)-amino-4-oxopyrimidine (R05048, EC 3.5.4.16). Catalysed by GTP cyclohydrolase IA: Sterm_1879.
4) 2,5-Diamino-6-(5'-triphosphoryl-3',4'-trihydroxy-2'-oxopentyl)-amino-4-oxopyrimidine <=> 7,8-Dihydroneopterin 3'-triphosphate. 7,8-Dihydroneopterin 3'-triphosphate + H2O <=> 2,5-Diamino-6-(5'-triphosphoryl-3',4'-trihydroxy-2'-oxopentyl)-amino-4-oxopyrimidine (R04639, EC 3.5.4.16). Catalysed by GTP cyclohydrolase IA: Sterm_1879.
5) 7,8-Dihydroneopterin 3'-triphosphate <=> Dihydroneopterin phosphate. Reaction R04638. No gene is listed for this step.
6) Dihydroneopterin phosphate <=> 7,8-Dihydroneopterin. Reaction R04621. No gene is listed for this step.
* Alternative to steps 5-6: 7,8-Dihydroneopterin 3'-triphosphate <=> 7,8-Dihydroneopterin. 7,8-Dihydroneopterin 3'-triphosphate + 3 H2O <=> 7,8-Dihydroneopterin + 3 Orthophosphate (R04620, EC 3.1.3.1). Catalysed by alkaline phosphatase: Sterm_3829.
7) 7,8-Dihydroneopterin <=> 6-(Hydroxymethyl)-7,8-dihydropterin. 7,8-Dihydroneopterin <=> Glycolaldehyde + 6-(Hydroxymethyl)-7,8-dihydropterin (R03504, EC 4.1.2.25). Catalysed by dihydroneopterin aldolase / 2-amino-4-hydroxy-6-hydroxymethyldihydropteridine diphosphokinase: Sterm_1880.
8) 6-(Hydroxymethyl)-7,8-dihydropterin <=> 6-Hydroxymethyl-7,8-dihydropterin diphosphate. ATP + 6-(Hydroxymethyl)-7,8-dihydropterin <=> AMP + 6-Hydroxymethyl-7,8-dihydropterin diphosphate (R03503, EC 2.7.6.3). Catalysed by dihydroneopterin aldolase / 2-amino-4-hydroxy-6-hydroxymethyldihydropteridine diphosphokinase: Sterm_1880.
9) From the product of step 7: 6-(Hydroxymethyl)-7,8-dihydropterin <=> Dihydropteroate. 6-(Hydroxymethyl)-7,8-dihydropterin + 4-Aminobenzoate <=> Dihydropteroate + H2O (R03066, EC 2.5.1.15). Catalysed by dihydropteroate synthase: Sterm_1882.
10) From the product of step 8: 6-Hydroxymethyl-7,8-dihydropterin diphosphate <=> Dihydropteroate. 6-Hydroxymethyl-7,8-dihydropterin diphosphate + 4-Aminobenzoate <=> Diphosphate + Dihydropteroate (R03067, EC 2.5.1.15). Catalysed by dihydropteroate synthase: Sterm_1882.
11) Dihydropteroate <=> Dihydrofolate. ATP + Dihydropteroate + L-Glutamate <=> ADP + Orthophosphate + Dihydrofolate (R02237, EC 6.3.2.12, 6.3.2.17). Catalysed by dihydrofolate synthase / folylpolyglutamate synthase: Sterm_1883, Sterm_2622.
12) Dihydrofolate <=> Tetrahydrofolate. Tetrahydrofolate + NAD+ <=> Dihydrofolate + NADH + H+ (R00936, EC 1.5.1.3). Catalysed by dihydrofolate reductase: Sterm_1610. Alternatively: Tetrahydrofolate + NADP+ <=> Dihydrofolate + NADPH + H+ (R00939, EC 1.5.1.3). Catalysed by dihydrofolate reductase: Sterm_1610.

[Cobalamin biosynthesis, anaerobic, uroporphyrinogen III => sirohydrochlorin => cobyrinate a,c-diamide (module M00924, partly present)]
1) Uroporphyrinogen III <=> Precorrin 2. 2 S-Adenosyl-L-methionine + Uroporphyrinogen III <=> 2 S-Adenosyl-L-homocysteine + Precorrin 2 (R03194, EC 2.1.1.107). Catalysed by uroporphyrinogen III methyltransferase / synthase: Sterm_1023.
2) Precorrin 2 <=> Sirohydrochlorin. Precorrin 2 + NAD+ <=> Sirohydrochlorin + NADH + H+ (R03947, EC 1.3.1.76). Catalysed by precorrin-2 dehydrogenase: Sterm_2300.
3) Sirohydrochlorin <=> Cobalt-sirohydrochlorin. Reaction R05807. No gene is listed for this step.
4) Cobalt-sirohydrochlorin <=> Cobalt-factor III. Cobalt-sirohydrochlorin + S-Adenosyl-L-methionine <=> Cobalt-factor III + S-Adenosyl-L-homocysteine (R05808, EC 2.1.1.151). Catalysed by precorrin-2/cobalt-factor-2 C20-methyltransferase: Sterm_1012.
5) Cobalt-factor III <=> Cobalt-precorrin 4. S-Adenosyl-L-methionine + Cobalt-factor III + Reduced acceptor <=> S-Adenosyl-L-homocysteine + Cobalt-precorrin 4 + Acceptor (R11580, EC 2.1.1.272). Catalysed by precorrin-3B C17-methyltransferase / cobalt-factor III methyltransferase: Sterm_1015.
6) Cobalt-precorrin 4 <=> Cobalt-precorrin 5A. Cobalt-precorrin 4 + S-Adenosyl-L-methionine <=> Cobalt-precorrin 5A + S-Adenosyl-L-homocysteine (R05810, EC 2.1.1.271). Catalysed by precorrin-4/cobalt-precorrin-4 C11-methyltransferase: Sterm_1013.
7) Cobalt-precorrin 5A <=> Cobalt-precorrin 5B. Cobalt-precorrin 5A + H2O <=> Cobalt-precorrin 5B + Acetaldehyde (R07772, EC 3.7.1.12). Catalysed by cobalt-precorrin 5A hydrolase: Sterm_1014.
8) Cobalt-precorrin 5B <=> Cobalt-precorrin 6. Cobalt-precorrin 5B + S-Adenosyl-L-methionine <=> Cobalt-precorrin 6 + S-Adenosyl-L-homocysteine (R07773, EC 2.1.1.195). Catalysed by cobalt-precorrin-5B (C1)-methyltransferase: Sterm_1009.
9) Cobalt-precorrin 6 <=> Cobalt-dihydro-precorrin 6. Cobalt-precorrin 6 + NADH + H+ <=> Cobalt-dihydro-precorrin 6 + NAD+ (R05812, EC 1.3.1.106). Catalysed by precorrin-6A/cobalt-precorrin-6A reductase: Sterm_1028.
10) Cobalt-dihydro-precorrin 6 <=> Cobalt-precorrin 7. Cobalt-dihydro-precorrin 6 + S-Adenosyl-L-methionine <=> Cobalt-precorrin 7 + S-Adenosyl-L-homocysteine + CO2 (R07774, EC 2.1.1.196). Catalysed by cobalt-precorrin-6B (C15)-methyltransferase: Sterm_1011.
11) Cobalt-precorrin 7 <=> Cobalt-precorrin 8. Cobalt-precorrin 7 + S-Adenosyl-L-methionine <=> Cobalt-precorrin 8 + S-Adenosyl-L-homocysteine (R07775, EC 2.1.1.289). Catalysed by cobalt-precorrin-7 (C5)-methyltransferase: Sterm_1010.
12) Cobalt-precorrin 8 <=> Cobyrinate (R05814, EC 5.4.99.60). Catalysed by precorrin-8X/cobalt-precorrin-8 methylmutase: Sterm_1008.
13) Cobyrinate <=> Cob(II)yrinate a,c diamide. Cobyrinate + 2 L-Glutamine + 2 ATP + 2 H2O <=> Cob(II)yrinate a,c diamide + 2 L-Glutamate + 2 ADP + 2 Orthophosphate (R05815, EC 6.3.5.11). Catalysed by cobyrinic acid a,c-diamide synthase: Sterm_1007.

[De novo purine biosynthesis, PRPP + glutamine => IMP (module M00048, partly present)]
1) 5-Phospho-alpha-D-ribose 1-diphosphate + L-Glutamine <=> 5-Phosphoribosylamine. 5-Phosphoribosylamine + Diphosphate + L-Glutamate <=> L-Glutamine + 5-Phospho-alpha-D-ribose 1-diphosphate + H2O (R01072, EC 2.4.2.14). Catalysed by amidophosphoribosyltransferase: Sterm_2109.
2) 5-Phosphoribosylamine <=> 5'-Phosphoribosylglycinamide. ATP + 5-Phosphoribosylamine + Glycine <=> ADP + Orthophosphate + 5'-Phosphoribosylglycinamide (R04144, EC 6.3.4.13). Catalysed by phosphoribosylamine---glycine ligase: Sterm_2113.
3) 5'-Phosphoribosylglycinamide <=> 5'-Phosphoribosyl-N-formylglycinamide. 10-Formyltetrahydrofolate + 5'-Phosphoribosylglycinamide <=> Tetrahydrofolate + 5'-Phosphoribosyl-N-formylglycinamide (R04325, EC 2.1.2.2). Catalysed by phosphoribosylglycinamide formyltransferase 1: Sterm_2111.
4) 5'-Phosphoribosyl-N-formylglycinamide <=> 2-(Formamido)-N1-(5'-phosphoribosyl)acetamidine. ATP + 5'-Phosphoribosyl-N-formylglycinamide + L-Glutamine + H2O <=> ADP + Orthophosphate + 2-(Formamido)-N1-(5'-phosphoribosyl)acetamidine + L-Glutamate (R04463, EC 6.3.5.3). Catalysed by phosphoribosylformylglycinamidine synthase: Sterm_2106.
5) 2-(Formamido)-N1-(5'-phosphoribosyl)acetamidine <=> Aminoimidazole ribotide. ATP + 2-(Formamido)-N1-(5'-phosphoribosyl)acetamidine <=> ADP + Orthophosphate + Aminoimidazole ribotide (R04208, EC 6.3.3.1). Catalysed by phosphoribosylformylglycinamidine cyclo-ligase: Sterm_2110.
6) Aminoimidazole ribotide <=> 5-Carboxyamino-1-(5-phospho-D-ribosyl)imidazole. Reaction R07404. No gene is listed for this step.
7) 5-Carboxyamino-1-(5-phospho-D-ribosyl)imidazole <=> 1-(5-Phospho-D-ribosyl)-5-amino-4-imidazolecarboxylate (R07405, EC 5.4.99.18). Catalysed by 5-(carboxyamino)imidazole ribonucleotide mutase: Sterm_2107.
8) 1-(5-Phospho-D-ribosyl)-5-amino-4-imidazolecarboxylate <=> 1-(5'-Phosphoribosyl)-5-amino-4-(N-succinocarboxamide)-imidazole. ATP + 1-(5-Phospho-D-ribosyl)-5-amino-4-imidazolecarboxylate + L-Aspartate <=> ADP + Orthophosphate + 1-(5'-Phosphoribosyl)-5-amino-4-(N-succinocarboxamide)-imidazole (R04591, EC 6.3.2.6). Catalysed by phosphoribosylaminoimidazole-succinocarboxamide synthase: Sterm_2108.
9) 1-(5'-Phosphoribosyl)-5-amino-4-(N-succinocarboxamide)-imidazole <=> 1-(5'-Phosphoribosyl)-5-amino-4-imidazolecarboxamide. 1-(5'-Phosphoribosyl)-5-amino-4-(N-succinocarboxamide)-imidazole <=> Fumarate + 1-(5'-Phosphoribosyl)-5-amino-4-imidazolecarboxamide (R04559, EC 4.3.2.2). Catalysed by adenylosuccinate lyase: Sterm_2150.
10) 1-(5'-Phosphoribosyl)-5-amino-4-imidazolecarboxamide <=> 1-(5'-Phosphoribosyl)-5-formamido-4-imidazolecarboxamide. 10-Formyltetrahydrofolate + 1-(5'-Phosphoribosyl)-5-amino-4-imidazolecarboxamide <=> Tetrahydrofolate + 1-(5'-Phosphoribosyl)-5-formamido-4-imidazolecarboxamide (R04560, EC 2.1.2.3). Catalysed by phosphoribosylaminoimidazolecarboxamide formyltransferase / IMP cyclohydrolase: Sterm_2112.
11) 1-(5'-Phosphoribosyl)-5-formamido-4-imidazolecarboxamide <=> IMP. IMP + H2O <=> 1-(5'-Phosphoribosyl)-5-formamido-4-imidazolecarboxamide (R01127, EC 3.5.4.10). Catalysed by phosphoribosylaminoimidazolecarboxamide formyltransferase / IMP cyclohydrolase: Sterm_2112.

[Reductive pentose phosphate cycle (Calvin cycle) (module M00165, partly present)]
1) CO2 + D-Ribulose 1,5-bisphosphate <=> 3-Phospho-D-glycerate. Reaction R00024. No gene is listed for this step.
2) 3-Phospho-D-glycerate <=> 3-Phospho-D-glyceroyl phosphate. Reaction R01512 (Sterm_0229), as in step 7 of module M00001.
3) 3-Phospho-D-glyceroyl phosphate <=> D-Glyceraldehyde 3-phosphate. Reaction R01061 (Sterm_0230), as in step 6 of module M00001.
4) D-Glyceraldehyde 3-phosphate <=> Glycerone phosphate. Reaction R01015 (Sterm_1122), as in step 5 of module M00001.
5) D-Glyceraldehyde 3-phosphate + Glycerone phosphate <=> D-Fructose 1,6-bisphosphate. Reaction R01068 (Sterm_0504, Sterm_0657, Sterm_1650, Sterm_2033, Sterm_2749, Sterm_2750, Sterm_4019), as in step 4 of module M00001.
6) D-Fructose 1,6-bisphosphate <=> D-Fructose 6-phosphate. D-Fructose 1,6-bisphosphate + H2O <=> D-Fructose 6-phosphate + Orthophosphate (R00762, EC 3.1.3.11). Catalysed by fructose-1,6-bisphosphatase III: Sterm_2023.
7) D-Fructose 6-phosphate + D-Glyceraldehyde 3-phosphate <=> D-Erythrose 4-phosphate + D-Xylulose 5-phosphate (R01067, EC 2.2.1.1). Catalysed by transketolase: Sterm_1467, Sterm_1468, Sterm_1547, Sterm_3364, Sterm_3365, Sterm_3765.
8) D-Erythrose 4-phosphate + Glycerone phosphate <=> Sedoheptulose 1,7-bisphosphate. Sedoheptulose 1,7-bisphosphate <=> Glycerone phosphate + D-Erythrose 4-phosphate (R01829, EC 4.1.2.13). Catalysed by fructose-bisphosphate aldolase, class II: Sterm_0504, Sterm_0657, Sterm_1650, Sterm_2033, Sterm_2749, Sterm_2750, Sterm_4019.
9) From the product of step 7: D-Erythrose 4-phosphate + D-Fructose 6-phosphate <=> Sedoheptulose 7-phosphate + D-Glyceraldehyde 3-phosphate. Reaction R08575. No gene is listed for this step.
10) From the product of step 8: Sedoheptulose 1,7-bisphosphate <=> Sedoheptulose 7-phosphate. Reaction R01845. No gene is listed for this step.
